AGORA 1.03 Faecalibacterium prausnitzii L2-6: Arginine and proline metabolism
Organism: Faecalibacterium prausnitzii L2-6
13 reactions and 15 genes.

1. N-acetylornithine carbamoyltransferase
   N(2)-acetyl-L-ornithine + Carbamoyl phosphate → N-Acetyl-L-citrulline + hydrogenphosphate  (cytosol)
   Genes: 718252.3.peg.1002 or 718252.3.peg.569

2. acetylornithine transaminase, EC 2.6.1.11
   N(2)-acetyl-L-ornithine + 2-Oxoglutarate ⇌ 2-acetamido-5-oxopentanoate + L-glutamate(1-)  (cytosol)
   Genes: 718252.3.peg.1001

3. glutamate 5-kinase, EC 2.7.2.11
   ATP + L-glutamate(1-) → ADP + L-Glutamate 5-phosphate  (cytosol)
   Genes: 718252.3.peg.250

4. Glutamate-5-semialdehyde dehydrogenase, reversible
   L-Glutamate 5-phosphate + proton + Nicotinamide adenine dinucleotide phosphate - reduced ⇌ L-Glutamate 5-semialdehyde + Nicotinamide adenine dinucleotide phosphate + hydrogenphosphate  (cytosol)
   Genes: 718252.3.peg.251

5. ornithine transacetylase, EC 2.3.1.35
   N(2)-acetyl-L-ornithine + L-glutamate(1-) ⇌ N-acetyl-L-glutamate(2-) + Ornithine  (cytosol)
   Genes: 718252.3.peg.999

6. acetylglutamate kinase, EC 2.7.2.8
   N-acetyl-L-glutamate(2-) + ATP → N-acetyl-L-gamma-glutamyl phosphate(3-) + ADP  (cytosol)
   Genes: 718252.3.peg.1000

7. arginine decarboxylase, EC 4.1.1.19
   L-argininium(1+) + proton → agmatinium(2+) + carbon dioxide  (cytosol)
   Genes: 718252.3.peg.3187

8. agmatinase, EC 3.5.3.11
   agmatinium(2+) + Water → Putrescine + Urea  (cytosol)
   Genes: 718252.3.peg.3185

9. L-Erythro-4-Hydroxyglutamate:2-Oxoglutarate Aminotransferase, EC 2.6.1.23
   2-Oxoglutarate + erythro-4-hydroxy-L-glutamate(1-) → 4-hydroxy-2-oxoglutarate(2-) + L-glutamate(1-)  (cytosol)
   Genes: 718252.3.peg.2476 or 718252.3.peg.256 or 718252.3.peg.3104

10. 2-dehydro-3-deoxy-phosphogluconate aldolase, EC 4.1.3.16, 4.1.3.42
   4-hydroxy-2-oxoglutarate(2-) ⇌ glyoxylate + pyruvate  (cytosol)
   Genes: 718252.3.peg.507

11. methylthioadenosine nucleosidase, EC 3.2.2.16, 3.2.2.9
   5-Methylthioadenosine + Water → 5-Methylthio-D-ribose + Adenine  (cytosol)
   Genes: 718252.3.peg.2695

12. L-ProlineNADP+ 5-oxidoreductase
   Nicotinamide adenine dinucleotide phosphate + L-proline ⇌ 1-Pyrroline-5-carboxylate + 2 proton + Nicotinamide adenine dinucleotide phosphate - reduced  (cytosol)
   Genes: 718252.3.peg.249

13. L-ProlineNAD+ 5-Oxidoreductase, EC 1.5.1.2, 1.5.99.8
   Nicotinamide adenine dinucleotide + L-proline → 1-Pyrroline-5-carboxylate + 2 proton + Nicotinamide adenine dinucleotide - reduced  (cytosol)
   Genes: 718252.3.peg.249